One subsystem of L_lactis_310 (DriesClose/Validation-PaRMMoSaHN), a genome-scale metabolic model of an organism or community that the file does not name: 12 reactions and 5 genes.

1. Acetyl-CoA:acetyl-CoA C-acetyltransferase, EC 2.3.1.16, 2.3.1.9
   2 Acetyl-CoA <-> CoA + Acetoacetyl-CoA  (cytosol)
   Genes: MAHDIM_08525 or MAHDIM_10125
   KEGG R00238; MetaNetX MNXR95194

2. (R)-3-Hydroxybutanoyl-CoA:NADP+ oxidoreductase, EC 1.1.1.36
   H+ + NADPH + Acetoacetyl-CoA -> NADP + (R)-3-Hydroxybutanoyl-CoA  (cytosol)
   Genes: MAHDIM_04620 or MAHDIM_10140
   KEGG R01977; MetaNetX MNXR107256

3. (S)-3-Hydroxybutanoyl-CoA:NADP+ oxidoreductase, EC 1.1.1.36
   2 H+ + NADPH + Acetoacetyl-CoA -> NADP + 3-Hydroxybutanoyl-CoA  (cytosol)
   Genes: MAHDIM_04620 or MAHDIM_10140
   KEGG R05576; MetaNetX MNXR109694

4. 3_Hydroxybutyryl_CoA_reductase, EC 1.1.1.36
   NAD + M_3_Hydroxybutyryl_CoA <-> 2 H+ + NADH + Acetoacetyl-CoA  (cytosol)
   Genes: MAHDIM_04620 or MAHDIM_10140

5. butanoyl-CoA:acetyl-CoA C-butanoyltransferase, EC 2.3.1.9, 2.3.1.16
   Acetyl-CoA + Butyryl-CoA <-> CoA + 3-Oxohexanoyl-CoA  (cytosol)
   Genes: MAHDIM_08525 or MAHDIM_10125
   KEGG R01177; MetaNetX MNXR95196

6. (3R)-3-Hydroxyacyl-CoA:NADP+ oxidoreductase, EC 1.1.1.36
   H+ + NADPH + 3-Oxohexanoyl-CoA <-> NADP + (R)-Hydroxyhexanoyl-CoA  (cytosol)
   Genes: MAHDIM_04620 or MAHDIM_10140

7. (3R)-3-Hydroxyacyl-CoA:NADP+ oxidoreductase, EC 1.1.1.36
   NADP + (R)-3-Hydroxyacyl-CoA <-> H+ + NADPH + 3-Oxoacyl-CoA  (cytosol)
   Genes: MAHDIM_04620 or MAHDIM_10140
   KEGG R01779; MetaNetX MNXR107165

8. (3R)-3-Hydroxyacyl-CoA:NADP+ oxidoreductase, EC 1.1.1.36
   H+ + NADPH + 3-Oxodecanoyl-CoA <-> NADP + (R)-Hydroxydecanoyl-CoA  (cytosol)
   Genes: MAHDIM_04620 or MAHDIM_10140

9. (R)-Hydroxyacyl-CoA:NADP oxidoreductase, EC 1.1.1.36
   H+ + NADPH + 3-Oxododecanoyl-CoA <-> NADP + (R)-3-Hydroxydodecanoyl-CoA  (cytosol)
   Genes: MAHDIM_04620 or MAHDIM_10140

10. (3R)-3-Hydroxyacyl-CoA:NADP+ oxidoreductase, EC 1.1.1.36
   H+ + NADPH + 3-Oxotetradecanoyl-CoA <-> NADP + (R)-3-hydroxytetradecanoyl-coa  (cytosol)
   Genes: MAHDIM_04620 or MAHDIM_10140

11. (3R)-3-Hydroxyacyl-CoA:NADP+ oxidoreductase, EC 1.1.1.36
   H+ + NADPH + 3-Oxooctanoyl-CoA <-> NADP + (R)-Hydroxyoctanoyl-CoA  (cytosol)
   Genes: MAHDIM_04620 or MAHDIM_10140

12. 3-Hydroxy-2-methylpropanoate:NAD+ oxidoreductase, EC 1.1.1.31
   NAD + (2R)-3-hydroxy-2-methylpropanoate <-> H+ + NADH + (2S)-2-methyl-3-oxopropanoate  (cytosol)
   Genes: MAHDIM_12565

Genes: MAHDIM_08525, MAHDIM_10125, MAHDIM_04620, MAHDIM_10140, MAHDIM_12565

Subsystem: (R)- and (S)-3-hydroxybutanoate biosynthesis (engineered)